Alanine, aspartate and glutamate metabolism in an organism or community that the file does not name
Subsystem of 5_Hermetia_illucens_01 (BigDataInSilicoBiologyGroup/Hermetia_illucens_metabolic_model), a genome-scale metabolic model of an organism or community that the file does not name. It holds 15 reactions and 50 genes.

1. carbamoyl-phosphate synthase (glutamine-hydrolysing) (CBPS), EC 6.3.5.5
   2 ATP + L-Glutamine + H2O + HCO3 -> 2 ADP + Carbamoyl phosphate + L-Glutamate + 2 H+ + Phosphate  (cytosol)
   Genes: XP_037918952.1
   Note: KEGG: added 1 h to the right side // BioCyc: deleted 1 h on the right side

2. aspartate carbamoyltransferase (ATCase)
   L-Aspartate + Carbamoyl phosphate -> N-Carbamoyl-L-aspartate + 2 H+ + Phosphate  (cytosol)
   Genes: XP_037918952.1
   Note: BioCyc: rev // lit,: rev // added 2 h to have a balanced reaction

3. 4-aminobutyrate transaminase (GABA transaminase) (ABTA), EC 2.6.1.19
   4-Aminobutanoate (GABA) + 2-Oxoglutarate + 2 H+ <-> L-Glutamate + succinic semialdehyde  (cytosol)
   Genes: XP_037920740.1 or XP_037904592.1 or XP_037919934.1 or XP_037905604.1
   Note: added 2 h to have a balanced reaction // rev

4. glutamine-fructose-6-phosphate transaminase (GF6PTA), EC 2.6.1.16
   beta- D-Fructose 6-phosphate + L-Glutamine + H+ <-> D-Glucosamine 6-phosphate + L-Glutamate  (cytosol)
   Genes: XP_037925595.1 or XP_037925592.1 or XP_037925593.1 or XP_037925591.1 or XP_037925590.1 or XP_037925588.1 or XP_037925589.1 or XP_037925587.1

5. glutamate decarboxylase (GLUDC), EC 4.1.1.15
   L-Glutamate -> 4-Aminobutanoate (GABA) + CO2  (cytosol)
   Genes: XP_037908952.1 or XP_037908953.1 or XP_037908954.1 or XP_037908956.1 or XP_037908957.1 or XP_037908958.1 or XP_037908959.1 or XP_037908960.1 or XP_037910223.1
   Note: deleted 1 h on the left side

6. succinate-semialdehyde dehydrogenase (NAD+) (SSALY)
   H2O + Nicotinamide adenine dinucleotide + succinic semialdehyde -> succinic acid + H+ + Nicotinamide adenine dinucleotide - reduced  (cytosol)
   Genes: XP_037914605.1 or XP_037924098.1 or XP_037922639.1 or XP_037922640.1 or XP_037924314.1 or XP_037924316.1 or XP_037924309.1 or XP_037923551.1 or XP_037912367.1 or XP_037921820.1
   Note: BioCyc: irr // removed one h to have a balanced reaction

7. alanine-glyoxylate transaminase (AGT_1)
   L-Alanine + Glyoxylate <-> Glycine + Pyruvate  (cytosol)
   Genes: XP_037904592.1 or XP_037902493.1

8. adenylosuccinate synthase (ADSS), EC 6.3.4.4
   L-Aspartate + Guanosine 5'-triphosphate + Inosine monophosphate -> Adenylosuccinate + Guanosine 5'-diphosphate + 3 H+ + Phosphate  (cytosol)
   Genes: XP_037909924.1 or XP_037909925.1

9. adenylosuccinate lyase (ADSLR)
   Adenylosuccinate -> AMP + Fumarate  (cytosol)
   Genes: XP_037909636.1
   Note: BioCyc: irr // Lit,: rev

10. D-aspartate oxidase (AO), EC 1.4.3.22, 1.4.3.6
   D-Aspartate + H2O + O2 -> hydrogen peroxide + 2 H+ + Ammonia + Oxaloacetate  (cytosol)
   Genes: XP_037904091.1 or XP_037915358.1
   Note: added h to have a balanced reaction

11. omega-amidase[2] (OA_2)
   2-Oxosuccinamate + H2O <-> 2 H+ + Ammonia + Oxaloacetate  (cytosol)
   Genes: XP_037910556.1 or XP_037913156.1 or XP_037910808.1 or XP_037918899.1
   Note: unknown for biocyc // added 2 h to have a balanced reaction

12. asparagine synthase (glutamine-hydrolysing) (AS)
   L-Aspartate + ATP + L-Glutamine + H2O -> AMP + L-Asparagine + L-Glutamate + 2 H+ + Diphosphate  (cytosol)
   Genes: XP_037907205.1 or XP_037907206.1 or XP_037907207.1 or XP_037906453.1 or XP_037907413.1

13. omega-amidase[1] (OA_1)
   2-oxoglutaramate + H2O <-> 2-Oxoglutarate + H+ + Ammonia  (cytosol)
   Genes: XP_037910556.1 or XP_037913156.1 or XP_037910808.1 or XP_037918899.1
   Note: unknown for biocyc // added h to have a balanced reaction

14. glutamate synthase (NADH) (GLUSY)
   2-Oxoglutarate + L-Glutamine + H+ + Nicotinamide adenine dinucleotide - reduced -> 2 L-Glutamate + Nicotinamide adenine dinucleotide  (cytosol)

15. glutamate synthase (NADPH) (GLUSX)
   2-Oxoglutarate + L-Glutamine + H+ + Nicotinamide adenine dinucleotide phosphate - reduced -> 2 L-Glutamate + Nicotinamide adenine dinucleotide phosphate  (cytosol)
   Genes: XP_037908860.1 or XP_037908861.1 or XP_037908862.1

Genes: XP_037918952.1, XP_037920740.1, XP_037904592.1, XP_037919934.1, XP_037905604.1, XP_037902493.1, XP_037909924.1, XP_037909925.1, XP_037904091.1, XP_037915358.1, XP_037907205.1, XP_037907206.1, XP_037907207.1, XP_037906453.1, XP_037907413.1, XP_037909636.1, XP_037925595.1, XP_037925592.1, XP_037925593.1, XP_037925591.1, XP_037925590.1, XP_037925588.1, XP_037925589.1, XP_037925587.1, XP_037908860.1, XP_037908861.1, XP_037908862.1, XP_037908952.1, XP_037908953.1, XP_037908954.1, XP_037908956.1, XP_037908957.1, XP_037908958.1, XP_037908959.1, XP_037908960.1, XP_037910223.1, XP_037910556.1, XP_037913156.1, XP_037910808.1, XP_037918899.1, XP_037914605.1, XP_037924098.1, XP_037922639.1, XP_037922640.1, XP_037924314.1, XP_037924316.1, XP_037924309.1, XP_037923551.1, XP_037912367.1, XP_037921820.1